# Inositol phosphate metabolism - Actinoplanes sp. NBRC 14428
KEGG pathway actr00562
Organism: Actinoplanes sp. NBRC 14428 (Prokaryotes > Bacteria > Actinomycetota > Actinoplanes)
Derived from the reference map by orthology, which does not show that the pathway is active here.
Class: Metabolism > Carbohydrate metabolism

Reactions:
1D-myo-Inositol 3-phosphate => myo-Inositol. 1D-myo-Inositol 3-phosphate + H2O <=> myo-Inositol + Orthophosphate (R01187, EC 3.1.3.25). Catalysed by myo-inositol-1(or 4)-monophosphatase: suhB (Asp14428_63680).
Inositol 1-phosphate => myo-Inositol. Inositol 1-phosphate + H2O <=> myo-Inositol + Orthophosphate (R01185, EC 3.1.3.25). Catalysed by myo-inositol-1(or 4)-monophosphatase: suhB.
myo-Inositol <=> 2,4,6/3,5-Pentahydroxycyclohexanone. myo-Inositol + NAD+ <=> 2,4,6/3,5-Pentahydroxycyclohexanone + NADH + H+ (R01183, EC 1.1.1.18). Catalysed by myo-inositol 2-dehydrogenase / D-chiro-inositol 1-dehydrogenase: iolG (Asp14428_03840).
2,4,6/3,5-Pentahydroxycyclohexanone <=> 3D-3,5/4-Trihydroxycyclohexane-1,2-dione. 2,4,6/3,5-Pentahydroxycyclohexanone <=> 3D-3,5/4-Trihydroxycyclohexane-1,2-dione + H2O (R02782, EC 4.2.1.44). Catalysed by inosose dehydratase: Asp14428_03800.
3D-3,5/4-Trihydroxycyclohexane-1,2-dione => 5-Deoxy-D-glucuronate. 3D-3,5/4-Trihydroxycyclohexane-1,2-dione + H2O <=> 5-Deoxy-D-glucuronate (R08603, EC 3.7.1.22). Catalysed by 3D-(3,5/4)-trihydroxycyclohexane-1,2-dione acylhydrolase (decyclizing): Asp14428_03790.
5-Deoxy-D-glucuronate <=> 2-Deoxy-5-keto-D-gluconic acid (R08503, EC 5.3.1.30). Catalysed by 5-deoxy-glucuronate isomerase: Asp14428_03780.
2-Deoxy-5-keto-D-gluconic acid => 2-Deoxy-5-keto-D-gluconic acid 6-phosphate. 2-Deoxy-5-keto-D-gluconic acid + ATP <=> 2-Deoxy-5-keto-D-gluconic acid 6-phosphate + ADP (R05661, EC 2.7.1.92). Catalysed by 5-dehydro-2-deoxygluconokinase: Asp14428_03760.
3-Oxopropanoate => Acetyl-CoA. 3-Oxopropanoate + CoA + NAD+ <=> Acetyl-CoA + CO2 + NADH + H+ (R00705, EC 1.2.1.18, 1.2.1.27). Catalysed by malonate-semialdehyde dehydrogenase (acetylating) / methylmalonate-semialdehyde dehydrogenase: mmsA (Asp14428_77530).
3-Oxopropanoate => Acetyl-CoA. 3-Oxopropanoate + CoA + NADP+ <=> Acetyl-CoA + CO2 + NADPH + H+ (R00706, EC 1.2.1.18). Catalysed by malonate-semialdehyde dehydrogenase (acetylating) / methylmalonate-semialdehyde dehydrogenase: mmsA.
Glycerone phosphate => D-Glyceraldehyde 3-phosphate. D-Glyceraldehyde 3-phosphate <=> Glycerone phosphate (R01015, EC 5.3.1.1). Catalysed by triosephosphate isomerase (TIM): tpiA (Asp14428_24160).
1D-myo-Inositol 3-phosphate => 1-Phosphatidyl-1D-myo-inositol 3-phosphate. 1D-myo-Inositol 3-phosphate + CDP-diacylglycerol <=> 1-Phosphatidyl-1D-myo-inositol 3-phosphate + CMP (R13328, EC 2.7.8.-). Catalysed by phosphatidylinositol phosphate synthase: pgsA_3 (Asp14428_71330).
myo-Inositol 4-phosphate => myo-Inositol. myo-Inositol 4-phosphate + H2O <=> myo-Inositol + Orthophosphate (R01186, EC 3.1.3.25). Catalysed by myo-inositol-1(or 4)-monophosphatase: suhB.
D-Glucose 6-phosphate <=> 1D-myo-Inositol 3-phosphate (R07324, EC 5.5.1.4). Catalysed by myo-inositol-1-phosphate synthase: Asp14428_04990, Asp14428_47420.
1D-chiro-Inositol <=> 1-Keto-D-chiro-inositol. 1D-chiro-Inositol + NAD+ <=> 1-Keto-D-chiro-inositol + NADH + H+ (R09951, EC 1.1.1.369). Catalysed by myo-inositol 2-dehydrogenase / D-chiro-inositol 1-dehydrogenase: iolG.
